SRR9274730.asm1 (Gibbons-Lab/2021_microbiome_course_data): Citric Acid Cycle
Organism: an organism or community that the file does not name
15 reactions and 15 genes.
The model file names no subsystems; reactions are grouped by the subsystem or pathway that their identifiers have in BiGG, VMH, KEGG or MetaCyc, so a group may be only a fragment of its pathway.

- Flavin adenine dinucleotide reduced + Fumarate => Flavin adenine dinucleotide oxidized + Succinate in the cytosol. FRD (EC 1.3.5.1), encoded by k141_151_15.
- ATP + Coenzyme A + Succinate <=> ADP + Phosphate + Succinyl-CoA in the cytosol. Succinyl-CoA synthetase (ADP-forming) (EC 6.2.1.5), encoded by k141_151_61.
- Fumarate + Menaquinol 8 => Menaquinone 8 + Succinate in the cytosol. Fumarate reductase, encoded by k141_151_15.
- 2-Demethylmenaquinol 8 + Fumarate => 2-Demethylmenaquinone 8 + Succinate in the cytosol. Fumarate reductase (EC 1.3.99.1), encoded by k141_151_15.
- Fumarate + H2O <=> L-Malate in the cytosol. Fumarase (EC 4.2.1.2), encoded by k141_52_39 or k141_74_69.
- L-Malate + Nicotinamide adenine dinucleotide <=> H+ + Nicotinamide adenine dinucleotide - reduced + Oxaloacetate in the cytosol. Malate dehydrogenase (EC 1.1.1.299, 1.1.1.37), encoded by k141_130_36.
- Acetyl-CoA + H2O + Oxaloacetate => Citrate + Coenzyme A + H+ in the cytosol. Citrate synthase (EC 2.3.3.1, 2.3.3.16, 2.3.3.3), encoded by k141_84_45.
- Citrate <=> Isocitrate in the cytosol. Aconitate hydratase (EC 4.2.1.3), encoded by k141_84_47 or (k141_68_2 and k141_68_3).
- Cis-Aconitate + H2O <=> Isocitrate in the cytosol. Aconitase (half-reaction B, Isocitrate hydro-lyase) (EC 4.2.1.3), encoded by k141_84_47.
- Isocitrate + Nicotinamide adenine dinucleotide phosphate <=> 2-Oxoglutarate + CO2 + Nicotinamide adenine dinucleotide phosphate - reduced in the cytosol. Isocitrate dehydrogenase (NADP) (EC 1.1.1.42), encoded by k141_84_46.
- 2-Oxoglutarate + Coenzyme A + Nicotinamide adenine dinucleotide => CO2 + Nicotinamide adenine dinucleotide - reduced + Succinyl-CoA in the cytosol. 2-Oxogluterate dehydrogenase (EC 1.2.1.52, 1.2.4.2, 1.8.1.4, 2.3.1.61), encoded by k141_151_12.
- 2-Oxoglutarate + Coenzyme A + 2 Oxidized ferredoxin => CO2 + 2 Reduced ferredoxin + H+ + Succinyl-CoA in the cytosol. MNXR84838, encoded by k141_15_33 and k141_15_34.
- 2-Oxoglutarate + H+ => CO2 + Succinic semialdehyde in the cytosol. 2 oxoglutarate decarboxylase (EC 4.1.1.71), encoded by k141_34_35.
- Citrate <=> Cis-Aconitate + H2O in the cytosol. Aconitase (half-reaction A, Citrate hydro-lyase) (EC 4.2.1.3), encoded by k141_84_47.
- Flavin adenine dinucleotide reduced + Fumarate => Flavin adenine dinucleotide oxidized + Succinate in the cytosol. Succinate dehydrogenase (EC 1.3.5.1), encoded by k141_151_134 or k141_151_15.